One subsystem of Lactobacillus rhamnosus GG ATCC 53103 (Tjmoutinho/Lactobacillus), a genome-scale metabolic model of Lacticaseibacillus rhamnosus GG: 3 reactions and 1 gene.
The model file names no subsystems; reactions are grouped by the subsystem or pathway that their identifiers have in BiGG, VMH, KEGG or MetaCyc, so a group may be only a fragment of its pathway.

reaction | equation | compartment | EC | gene rule | PMID
rxn07875 | H2O + NAD + Geranial <-> NADH + 2 H+ + Geranic acid | cytosol | 1.2.1.-, 1.2.1.86 | 568703_._30_._peg_._119 | -
rxn07876 | H2O + NAD + (R)-(+)-Citronellal <-> NADH + 2 H+ + Citronellate | cytosol | 1.2.1.- | 568703_._30_._peg_._119 | -
rxn07885 | H2O + NAD + (S)-(-)-Citronellal <-> NADH + 2 H+ + Citronellate | cytosol | 1.2.1.- | 568703_._30_._peg_._119 | -

Subsystem: Geraniol degradation